PORPHYRIN METABOLISM in an organism or community that the file does not name
Subsystem of AUG15_reduced_model_CF_ZeLa_P8_Bio144 (LewisLabUCSD/iCHO3K), a genome-scale metabolic model of an organism or community that the file does not name. It holds 13 reactions and 14 genes.

1. 5-Aminolevulinate mitochondrial transport
   5-amino-4-oxopentanoate [cytosol] ⇌ 5-amino-4-oxopentanoate [mitochondrion]
   Genes: Slc25a38

2. Fe(III) reduction (ascorbate)
   l-ascorbate + 2 iron (fe3+) → 2 H+ + dehydroascorbate + 2 iron (fe2+)  (extracellular space)
   Genes: LOC100767807

3. Heme oxygenase 1, EC 1.14.99.3
   5 H+ + 3 o2 + 3 NADPH + protoheme c34h30fen4o4 → 3 h2o + 3 NADP+ + carbon monoxide + biliverdin cytosol + iron (fe2+)  (cytosol)
   Genes: Hmox1 or Hmox2

4. Nad(p)h biliverdin reductase, EC 1.3.1.24
   H+ + NADPH + biliverdin cytosol → NADP+ + bilirubin cytosol  (cytosol)
   Genes: Blvrb or Blvra

5. Nadh biliverdin reductase, EC 1.3.1.24
   H+ + NADH + biliverdin cytosol → NAD+ + bilirubin cytosol  (cytosol)
   Genes: Blvrb or Blvra

6. porphobilinogen synthase, EC 4.2.1.24
   2 5-amino-4-oxopentanoate → H+ + 2 h2o + porphobilinogen  (cytosol)
   Genes: Alad

7. hydroxymethylbilane synthase, EC 2.5.1.61, 4.3.1.8
   h2o + 4 porphobilinogen → 4 ammonium + hydroxymethylbilane  (cytosol)
   Genes: Hmbs

8. uroporphyrinogen-III synthase, EC 4.2.1.75
   hydroxymethylbilane → h2o + uroporphyrinogen iii  (cytosol)
   Genes: Uros

9. uroporphyrinogen decarboxylase (uroporphyrinogen III), EC 4.1.1.37
   4 H+ + uroporphyrinogen iii → 4 co2 + coproporphyrinogen iii  (cytosol)
   Genes: Urod

10. coproporphyrinogen oxidase (O2 required), EC 1.3.3.3
   2 H+ + o2 + coproporphyrinogen iii → 2 h2o + 2 co2 + protoporphyrinogen ix  (cytosol)
   Genes: Cpox

11. protoporphyrinogen IX mitochondrial transport
   protoporphyrinogen ix [cytosol] ⇌ protoporphyrinogen ix [mitochondrion]
   Genes: Tmem14c

12. protoporphyrinogen oxidase, mitochondrial, EC 1.3.3.4
   3 o2 + 2 protoporphyrinogen ix → 6 h2o + 2 protoporphyrin  (mitochondrion)
   Genes: Ppox

13. Ferrochelatase, mitochondrial, EC 4.99.1.1
   iron (fe2+) + protoporphyrin → 2 H+ + protoheme c34h30fen4o4  (mitochondrion)
   Genes: Fech